Glyoxylate and dicarboxylate metabolism in an organism or community that the file does not name
Subsystem of Prevotella_SEED_model (itsamit/BovineGut), a genome-scale metabolic model of an organism or community that the file does not name. It holds 6 reactions and 6 genes.
The model file names no subsystems; reactions are grouped by the subsystem or pathway that their identifiers have in BiGG, VMH, KEGG or MetaCyc, so a group may be only a fragment of its pathway.

- ATP + CoA + Oxalate <-> PPi + AMP + Oxalyl-CoA in the cytosol_0. Oxalate:CoA ligase (AMP-forming) (EC 6.2.1.8), encoded by fig|6666666.670881.peg.1141.
- 4-Hydroxy-2-oxoglutarate <-> Pyruvate + Glyoxalate in the cytosol_0. 4 hydroxy 2 oxoglutarate glyoxylate lyase pyruvate forming (EC 4.1.3.16, 4.1.3.42), encoded by (fig|6666666.670881.peg.909 and fig|6666666.670881.peg.909) or fig|6666666.670881.peg.909.
- CO2 + 2-Hydroxy-3-oxoadipate <-> 2-Oxoglutarate + Glyoxalate + H+ in the cytosol_0. 2 oxoglutarate glyoxylate succinaldehydetransferase decarboxylating (EC 2.2.1.5), encoded by fig|6666666.670881.peg.1775.
- H2O + 10-Formyltetrahydrofolate -> Formate + H+ + Tetrahydrofolate in the cytosol_0. 10-Formyltetrahydrofolate amidohydrolase (EC 3.5.1.10), encoded by fig|6666666.670881.peg.494.
- NAD + Glycine + Tetrahydrofolate <-> NADH + CO2 + NH3 + 5-10-Methylenetetrahydrofolate in the cytosol_0. glycine synthase (EC 1.4.4.2, 1.8.1.4, 2.1.2.10), encoded by fig|6666666.670881.peg.2154.
- H2O + 2-Phosphoglycolate -> Phosphate + Glycolate in the cytosol_0. 2-Phosphoglycolate phosphohydrolase (EC 3.1.3.18), encoded by fig|6666666.670881.peg.1442.

Genes: fig|6666666.670881.peg.1141, fig|6666666.670881.peg.2154, fig|6666666.670881.peg.909, fig|6666666.670881.peg.494, fig|6666666.670881.peg.1442, fig|6666666.670881.peg.1775